A KEGG organism pathway
Organism: Methanocaldococcus vulcanius (Prokaryotes > Archaea > Methanobacteriota > Methanocaldococcus)
Derived from the reference map by orthology, which does not show that the pathway is active here.

[Reactions]
Phenol => 4-Hydroxybenzoate. 4-Hydroxybenzoate <=> Phenol + CO2 (R01238, EC 4.1.1.61). Catalysed by flavin prenyltransferase: Metvu_0521.

The pathway described above: Degradation of aromatic compounds - Methanocaldococcus vulcanius
KEGG pathway mvu01220
Class: Pathway map
